Pathway: Biosynthesis of secondary metabolites - Peteryoungia desertarenae (part 3 of 3)
KEGG pathway pdes01110
Organism: Peteryoungia desertarenae (Prokaryotes > Bacteria > Alphaproteobacteria > Peteryoungia)
The steps and any description are KEGG's general ones. This genome's genes are matched to them by orthology.
Only part of this genome's gene assignments is listed here.

## Further reactions
- sn-Glycerol 3-phosphate <=> Glycerone phosphate. sn-Glycerol 3-phosphate + FAD <=> Glycerone phosphate + FADH2 (R00848, EC 1.1.5.3). Catalysed by glycerol-3-phosphate dehydrogenase: glpD (FE840_005035).
- sn-Glycerol 3-phosphate <=> 1-Acyl-sn-glycerol 3-phosphate. Acyl phosphate + sn-Glycerol 3-phosphate <=> 1-Acyl-sn-glycerol 3-phosphate + Orthophosphate (R12241, EC 2.3.1.275). Catalysed by acyl phosphate:glycerol-3-phosphate acyltransferase: plsY (FE840_011645).
- D-Ribulose 5-phosphate <=> D-Xylulose 5-phosphate (R01529, EC 5.1.3.1). Catalysed by ribulose-phosphate 3-epimerase: FE840_014555.
- 2-Polyprenyl-6-methoxy-1,4-benzoquinone <=> 2-Polyprenyl-3-methyl-6-methoxy-1,4-benzoquinone. 2-Polyprenyl-6-methoxy-1,4-benzoquinone + S-Adenosyl-L-methionine <=> 2-Polyprenyl-3-methyl-6-methoxy-1,4-benzoquinone + S-Adenosyl-L-homocysteine (R08774). Catalysed by demethylmenaquinone methyltransferase / 2-methoxy-6-polyprenyl-1,4-benzoquinol methylase: ubiE.
- D-Fructose 6-phosphate <=> D-Fructose 1,6-bisphosphate. ATP + D-Fructose 6-phosphate <=> ADP + D-Fructose 1,6-bisphosphate (R00756, EC 2.7.1.11). Catalysed by 6-phosphofructokinase 2: FE840_000910.
- D-Fructose 1,6-bisphosphate <=> Glycerone phosphate + D-Glyceraldehyde 3-phosphate (R01068, EC 4.1.2.13). Catalysed by fructose-bisphosphate aldolase, class I: FE840_000005.
- D-Glyceraldehyde 3-phosphate <=> Glycerone phosphate (R01015, EC 5.3.1.1). Catalysed by triosephosphate isomerase (TIM): FE840_013015.
- D-Glyceraldehyde 3-phosphate <=> 3-Phospho-D-glyceroyl phosphate. D-Glyceraldehyde 3-phosphate + Orthophosphate + NAD+ <=> 3-Phospho-D-glyceroyl phosphate + NADH + H+ (R01061, EC 1.2.1.12). Catalysed by glyceraldehyde 3-phosphate dehydrogenase (phosphorylating): gap (FE840_017420).
- D-Glyceraldehyde 3-phosphate + D-Fructose 6-phosphate <=> D-Erythrose 4-phosphate + D-Xylulose 5-phosphate. D-Fructose 6-phosphate + D-Glyceraldehyde 3-phosphate <=> D-Erythrose 4-phosphate + D-Xylulose 5-phosphate (R01067, EC 2.2.1.1). Catalysed by transketolase: FE840_007765, FE840_007770, tkt (FE840_017415).
- D-Glyceraldehyde 3-phosphate + Sedoheptulose 7-phosphate <=> D-Xylulose 5-phosphate + D-Ribose 5-phosphate. Sedoheptulose 7-phosphate + D-Glyceraldehyde 3-phosphate <=> D-Ribose 5-phosphate + D-Xylulose 5-phosphate (R01641, EC 2.2.1.1). Catalysed by transketolase: FE840_007765, FE840_007770, tkt.
- D-Ribose 5-phosphate <=> 5-Phospho-alpha-D-ribose 1-diphosphate. ATP + D-Ribose 5-phosphate <=> AMP + 5-Phospho-alpha-D-ribose 1-diphosphate (R01049, EC 2.7.6.1). Catalysed by ribose-phosphate pyrophosphokinase: FE840_016160.
- D-Ribose 5-phosphate <=> D-Ribulose 5-phosphate (R01056, EC 5.3.1.6). Catalysed by ribose 5-phosphate isomerase A: rpiA (FE840_014930).
- D-Glyceraldehyde 3-phosphate + Sedoheptulose 7-phosphate <=> D-Erythrose 4-phosphate + D-Fructose 6-phosphate. Sedoheptulose 7-phosphate + D-Glyceraldehyde 3-phosphate <=> D-Erythrose 4-phosphate + D-Fructose 6-phosphate (R08575, EC 2.2.1.2). Catalysed by transaldolase: tal (FE840_001600).
- D-Fructose 6-phosphate <=> D-Fructose 1,6-bisphosphate. Diphosphate + D-Fructose 6-phosphate <=> Orthophosphate + D-Fructose 1,6-bisphosphate (R00764, EC 2.7.1.90). Catalysed by diphosphate-dependent phosphofructokinase: FE840_015640.
- 2-Oxoadipate <=> Glutaryl-CoA. 2-Oxoadipate + CoA + NAD+ <=> Glutaryl-CoA + CO2 + NADH + H+ (R01933, EC 1.2.1.-). Catalysed by dihydrolipoyl dehydrogenase: FE840_003300, lpdA; 2-oxoglutarate dehydrogenase E2 component (dihydrolipoamide succinyltransferase): odhB.
- Glutaryl-CoA <=> Crotonoyl-CoA. Glutaryl-CoA + Electron-transferring flavoprotein <=> Crotonoyl-CoA + Reduced electron-transferring flavoprotein + CO2 (R02488, EC 1.3.8.6). Catalysed by glutaryl-CoA dehydrogenase: FE840_000950.
- Indole <=> L-Tryptophan. L-Serine + Indole <=> L-Tryptophan + H2O (R00674, EC 4.2.1.20). Catalysed by tryptophan synthase alpha chain: FE840_004550; tryptophan synthase beta chain: trpB.
- L-Arginine <=> Urea + L-Ornithine. L-Arginine + H2O <=> L-Ornithine + Urea (R00551, EC 3.5.3.1). Catalysed by arginase: rocF (FE840_003165).
- Urea <=> Urea-1-carboxylate. ATP + Urea + HCO3- <=> ADP + Orthophosphate + Urea-1-carboxylate (R00774, EC 6.3.4.6). Catalysed by urea/guanidine carboxylase: FE840_017925.
- Urea-1-carboxylate <=> CO2. Urea-1-carboxylate + H2O <=> 2 CO2 + 2 Ammonia (R00005, EC 3.5.1.54). Catalysed by allophanate hydrolase: atzF (FE840_017920).
- Agmatine <=> Putrescine. Agmatine + H2O <=> Putrescine + Urea (R01157, EC 3.5.3.11). Catalysed by agmatinase: speB (FE840_011305).
- Propanoyl-CoA <=> (S)-Methylmalonyl-CoA. ATP + Propanoyl-CoA + HCO3- <=> ADP + Orthophosphate + (S)-Methylmalonyl-CoA (R01859, EC 6.4.1.3). Catalysed by propionyl-CoA carboxylase alpha subunit: FE840_001880; propionyl-CoA carboxylase beta subunit: FE840_001860; acetyl-CoA/propionyl-CoA/long-chain acyl-CoA carboxylase, biotin carboxylase, biotin carboxyl carrier protein: FE840_001090.
- Prephenate <=> 3-(4-Hydroxyphenyl)pyruvate. Prephenate + NAD+ <=> 3-(4-Hydroxyphenyl)pyruvate + CO2 + NADH + H+ (R01728, EC 1.3.1.12). Catalysed by cyclohexadieny/prephenate dehydrogenase: FE840_002940.
- Isocitrate <=> Oxalosuccinate. Isocitrate + NADP+ <=> Oxalosuccinate + NADPH + H+ (R01899, EC 1.1.1.42). Catalysed by isocitrate dehydrogenase: FE840_014730.
- Oxalosuccinate <=> 2-Oxoglutarate. Oxalosuccinate <=> 2-Oxoglutarate + CO2 (R00268, EC 1.1.1.42). Catalysed by isocitrate dehydrogenase: FE840_014730.
- (S)-Malate <=> Fumarate. (S)-Malate <=> Fumarate + H2O (R01082, EC 4.2.1.2). Catalysed by fumarate hydratase, class I: FE840_014965; fumarate hydratase, class II: fumC (FE840_014960).
- D-Glucose 1-phosphate <=> alpha-D-Glucose 6-phosphate (R00959, EC 5.4.2.2). Catalysed by phosphoglucomutase: FE840_000410.
- alpha-D-Glucose 6-phosphate <=> beta-D-Glucose 6-phosphate (R02739, EC 5.3.1.9). Catalysed by glucose-6-phosphate isomerase: pgi (FE840_006745).
- beta-D-Glucose 6-phosphate <=> D-Glucono-1,5-lactone 6-phosphate. beta-D-Glucose 6-phosphate + NADP+ <=> D-Glucono-1,5-lactone 6-phosphate + NADPH + H+ (R02736, EC 1.1.1.363, 1.1.1.49). Catalysed by glucose-6-phosphate 1-dehydrogenase: zwf (FE840_007535).
- D-Glucono-1,5-lactone 6-phosphate <=> 6-Phospho-D-gluconate. D-Glucono-1,5-lactone 6-phosphate + H2O <=> 6-Phospho-D-gluconate (R02035, EC 3.1.1.31). Catalysed by 6-phosphogluconolactonase: pgl (FE840_007530).
- 6-Phospho-D-gluconate <=> D-Ribulose 5-phosphate. 6-Phospho-D-gluconate + NADP+ <=> D-Ribulose 5-phosphate + CO2 + NADPH + H+ (R01528, EC 1.1.1.44). Catalysed by 6-phosphogluconate dehydrogenase: gndA (FE840_014140).
- 6-Phospho-D-gluconate <=> D-Ribulose 5-phosphate. 6-Phospho-D-gluconate + NAD+ <=> D-Ribulose 5-phosphate + CO2 + NADH + H+ (R10221, EC 1.1.1.343). Catalysed by 6-phosphogluconate dehydrogenase: gndA.
- beta-D-Glucose 6-phosphate <=> D-Glucono-1,5-lactone 6-phosphate. beta-D-Glucose 6-phosphate + NAD+ <=> D-Glucono-1,5-lactone 6-phosphate + NADH + H+ (R10907, EC 1.1.1.363). Catalysed by glucose-6-phosphate 1-dehydrogenase: zwf.
- alpha-D-Glucose 6-phosphate <=> beta-D-Fructose 6-phosphate (R02740, EC 5.3.1.9). Catalysed by glucose-6-phosphate isomerase: pgi.
- alpha-D-Glucose 6-phosphate <=> D-Fructose 6-phosphate (R13199, EC 5.3.1.9). Catalysed by glucose-6-phosphate isomerase: pgi.
- D-Glucose 1-phosphate <=> D-Glucose 6-phosphate (R08639, EC 5.4.2.2). Catalysed by phosphoglucomutase: FE840_000410.
- D-Glucose 6-phosphate <=> D-Glucose. ATP + D-Glucose <=> ADP + D-Glucose 6-phosphate (R00299, EC 2.7.1.2). Catalysed by glucokinase: FE840_005545.
- D-Gluconic acid <=> 6-Phospho-D-gluconate. ATP + D-Gluconic acid <=> ADP + 6-Phospho-D-gluconate (R01737, EC 2.7.1.12). Catalysed by gluconokinase: FE840_007685.
- D-Glucose 6-phosphate <=> D-Fructose 6-phosphate (R00771, EC 5.3.1.9). Catalysed by glucose-6-phosphate isomerase: pgi.
- 1D-myo-Inositol 3-phosphate <=> myo-Inositol. 1D-myo-Inositol 3-phosphate + H2O <=> myo-Inositol + Orthophosphate (R01187, EC 3.1.3.25). Catalysed by myo-inositol-1(or 4)-monophosphatase: FE840_000065, FE840_008225.
- myo-Inositol <=> 2,4,6/3,5-Pentahydroxycyclohexanone. myo-Inositol + NAD+ <=> 2,4,6/3,5-Pentahydroxycyclohexanone + NADH + H+ (R01183, EC 1.1.1.18). Catalysed by myo-inositol 2-dehydrogenase / D-chiro-inositol 1-dehydrogenase: iolG (FE840_001935), iolG (FE840_019555).
- Starch <=> D-Glucose 1-phosphate. Starch + Orthophosphate <=> Amylose + D-Glucose 1-phosphate (R02111, EC 2.4.1.1). Catalysed by glycogen phosphorylase: FE840_000390.
- 1-Hydroxy-1,2-dihydrolycopene <=> 3,4-Dihydroanhydrorhodovibrin. 1-Hydroxy-1,2-dihydrolycopene + S-Adenosyl-L-methionine <=> 3,4-Dihydroanhydrorhodovibrin + S-Adenosyl-L-homocysteine (R07527, EC 2.1.1.210). Catalysed by demethylspheroidene O-methyltransferase: FE840_002315.
- 3,4-Dihydroanhydrorhodovibrin <=> 3',4'-Dihydrorhodovibrin. 3,4-Dihydroanhydrorhodovibrin + H2O <=> 3',4'-Dihydrorhodovibrin (R07528, EC 4.2.1.131). Catalysed by carotenoid 1,2-hydratase: FE840_002300.
- 3',4'-Dihydrorhodovibrin <=> 3,4,3',4'-Tetrahydrospirilloxanthin. 3',4'-Dihydrorhodovibrin + S-Adenosyl-L-methionine <=> 3,4,3',4'-Tetrahydrospirilloxanthin + S-Adenosyl-L-homocysteine (R07529, EC 2.1.1.210). Catalysed by demethylspheroidene O-methyltransferase: FE840_002315.
- L-Homoserine <=> O-Succinyl-L-homoserine. Succinyl-CoA + L-Homoserine <=> CoA + O-Succinyl-L-homoserine (R01777, EC 2.3.1.46). Catalysed by homoserine O-succinyltransferase/O-acetyltransferase: FE840_004025.
- Succinate <=> Succinyl-CoA. ATP + Succinate + CoA <=> ADP + Orthophosphate + Succinyl-CoA (R00405, EC 6.2.1.5). Catalysed by succinyl-CoA synthetase alpha subunit: sucD (FE840_003325); succinyl-CoA synthetase beta subunit: sucC (FE840_003330).
- Succinate <=> Fumarate. Quinone + Succinate <=> Hydroquinone + Fumarate (R02164, EC 1.3.5.1). Catalysed by succinate dehydrogenase flavoprotein subunit: FE840_003355; succinate dehydrogenase iron-sulfur subunit: FE840_003350; succinate dehydrogenase cytochrome b subunit: sdhC (FE840_003365); succinate dehydrogenase membrane anchor subunit: sdhD (FE840_003360), sdhD (FE840_020265).
- L-Threonine <=> Glycine. L-Threonine <=> Glycine + Acetaldehyde (R00751, EC 4.1.2.48). Catalysed by threonine aldolase: FE840_000295.
- L-Threonine <=> 2-Oxobutanoate. L-Threonine <=> 2-Oxobutanoate + Ammonia (R00996, EC 4.3.1.19). Catalysed by threonine dehydratase: ilvA; L-serine/L-threonine ammonia-lyase: FE840_003975.
- Chlorobactene <=> Hydroxychlorobactene. Chlorobactene + H2O <=> Hydroxychlorobactene (R07543, EC 4.2.1.131). Catalysed by carotenoid 1,2-hydratase: FE840_002300.
- Fe-coproporphyrin III <=> Coproporphyrin III. Fe-coproporphyrin III + 2 H+ <=> Coproporphyrin III + Fe2+ (R11329, EC 4.99.1.9). Catalysed by protoporphyrin/coproporphyrin ferrochelatase: FE840_000215.
- Aminofructose 6-phosphate <=> Iminoerythrose 4-phosphate. Aminofructose 6-phosphate + D-Ribose 5-phosphate <=> Iminoerythrose 4-phosphate + Sedoheptulose 7-phosphate (R06590, EC 2.2.1.1). Catalysed by transketolase: FE840_007765, FE840_007770, tkt.
- AMP <=> ADP. ATP + AMP <=> 2 ADP (R00127, EC 2.7.4.3). Catalysed by adenylate kinase: FE840_012145.
- IMP <=> 1-(5'-Phosphoribosyl)-5-formamido-4-imidazolecarboxamide. IMP + H2O <=> 1-(5'-Phosphoribosyl)-5-formamido-4-imidazolecarboxamide (R01127, EC 3.5.4.10). Catalysed by phosphoribosylaminoimidazolecarboxamide formyltransferase / IMP cyclohydrolase: purH (FE840_004355).
- IMP <=> Xanthosine 5'-phosphate. IMP + NAD+ + H2O <=> Xanthosine 5'-phosphate + NADH + H+ (R01130, EC 1.1.1.205). Catalysed by IMP dehydrogenase: guaB (FE840_007920).
- Xanthosine 5'-phosphate <=> Xanthine. Xanthosine 5'-phosphate + Diphosphate <=> Xanthine + 5-Phospho-alpha-D-ribose 1-diphosphate (R02142, EC 2.4.2.22, 2.4.2.8). Catalysed by hypoxanthine phosphoribosyltransferase: hpt (FE840_002900); xanthine phosphoribosyltransferase: gpt (FE840_012260).
- Xanthosine 5'-phosphate <=> Xanthosine. Xanthosine 5'-phosphate + H2O <=> Xanthosine + Orthophosphate (R02719, EC 3.1.3.5). Catalysed by 5'/3'-nucleotidase: surE (FE840_012530); 5'-nucleotidase / UDP-sugar diphosphatase: FE840_000210.
- L-Asparagine <=> L-Aspartate. L-Asparagine + H2O <=> L-Aspartate + Ammonia (R00485, EC 3.5.1.1). Catalysed by L-asparaginase: FE840_004865.
- Sulfate <=> Adenylyl sulfate. ATP + Sulfate <=> Diphosphate + Adenylyl sulfate (R00529, EC 2.7.7.4). Catalysed by sulfate adenylyltransferase subunit 1: cysN (FE840_009315); sulfate adenylyltransferase subunit 2: cysD (FE840_009320).
- L-Asparagine <=> L-Aspartate. ATP + L-Aspartate + L-Glutamine + H2O <=> AMP + Diphosphate + L-Asparagine + L-Glutamate (R00578, EC 6.3.5.4). Catalysed by asparagine synthase (glutamine-hydrolysing): FE840_004850.
- (S)-Lactate <=> Pyruvate. (S)-Lactate + NAD+ <=> Pyruvate + NADH + H+ (R00703, EC 1.1.1.27). Catalysed by L-lactate dehydrogenase: FE840_003215.
- Ethanol <=> Acetaldehyde. Ethanol + NAD+ <=> Acetaldehyde + NADH + H+ (R00754, EC 1.1.1.1). Catalysed by alcohol dehydrogenase: FE840_014205; S-(hydroxymethyl)glutathione dehydrogenase / alcohol dehydrogenase: FE840_014045; alcohol dehydrogenase, propanol-preferring: adhP (FE840_007925).
- 5-Phosphoribosylamine <=> 5-Phospho-alpha-D-ribose 1-diphosphate. 5-Phosphoribosylamine + Diphosphate + L-Glutamate <=> L-Glutamine + 5-Phospho-alpha-D-ribose 1-diphosphate + H2O (R01072, EC 2.4.2.14). Catalysed by amidophosphoribosyltransferase: FE840_010785.
- L-Leucine <=> 4-Methyl-2-oxopentanoate. L-Leucine + 2-Oxoglutarate <=> 4-Methyl-2-oxopentanoate + L-Glutamate (R01090, EC 2.6.1.42). Catalysed by branched-chain amino acid aminotransferase: FE840_007640, FE840_008545.
- Butanoyl-CoA <=> Crotonoyl-CoA. Butanoyl-CoA + FAD <=> FADH2 + Crotonoyl-CoA (R01175, EC 1.3.8.1, 1.3.8.7). Catalysed by butyryl-CoA dehydrogenase: FE840_020310; acyl-CoA dehydrogenase: FE840_000785.
- alpha-D-Glucose <=> beta-D-Glucose (R01602, EC 5.1.3.3). Catalysed by aldose 1-epimerase: FE840_004035.
- beta-D-Glucose <=> beta-D-Glucose 6-phosphate. ATP + beta-D-Glucose <=> ADP + beta-D-Glucose 6-phosphate (R01600, EC 2.7.1.2). Catalysed by glucokinase: FE840_005545.
- Apo-[acyl-carrier protein] <=> Acyl-carrier protein. CoA + Apo-[acyl-carrier protein] <=> Adenosine 3',5'-bisphosphate + Acyl-carrier protein (R01625, EC 2.7.8.7). Catalysed by holo-[acyl-carrier protein] synthase: FE840_010560.
- alpha-D-Glucose <=> alpha-D-Glucose 6-phosphate. ATP + alpha-D-Glucose <=> ADP + alpha-D-Glucose 6-phosphate (R01786, EC 2.7.1.2). Catalysed by glucokinase: FE840_005545.
- (S)-3-Hydroxybutanoyl-CoA <=> Acetoacetyl-CoA. (S)-3-Hydroxybutanoyl-CoA + NAD+ <=> Acetoacetyl-CoA + NADH + H+ (R01975, EC 1.1.1.35). Catalysed by 3-hydroxyacyl-CoA dehydrogenase / enoyl-CoA hydratase / 3-hydroxybutyryl-CoA epimerase: FE840_006985.
- N-Acetylornithine <=> N-Acetyl-L-glutamate 5-semialdehyde. N-Acetylornithine + 2-Oxoglutarate <=> N-Acetyl-L-glutamate 5-semialdehyde + L-Glutamate (R02283, EC 2.6.1.11). Catalysed by acetylornithine/N-succinyldiaminopimelate aminotransferase: FE840_006835.
- Prunasin <=> Mandelonitrile. Prunasin + H2O <=> Mandelonitrile + D-Glucose (R02558, EC 3.2.1.21). Catalysed by beta-glucosidase: FE840_001510.
- (R,R)-Butane-2,3-diol <=> (R)-Acetoin. (R,R)-Butane-2,3-diol + NAD+ <=> (R)-Acetoin + NADH + H+ (R02946, EC 1.1.1.4). Catalysed by meso-butanediol dehydrogenase / (S,S)-butanediol dehydrogenase / diacetyl reductase: FE840_007785.
- Prunasin <=> Amygdalin. Prunasin + D-Glucose <=> Amygdalin + H2O (R02985, EC 3.2.1.21). Catalysed by beta-glucosidase: FE840_001510.
- (S)-3-Hydroxybutanoyl-CoA <=> Crotonoyl-CoA. (S)-3-Hydroxybutanoyl-CoA <=> Crotonoyl-CoA + H2O (R03026, EC 4.2.1.150, 4.2.1.17). Catalysed by enoyl-CoA hydratase: FE840_006275; short-chain-enoyl-CoA hydratase: FE840_019800; 3-hydroxyacyl-CoA dehydrogenase / enoyl-CoA hydratase / 3-hydroxybutyryl-CoA epimerase: FE840_006985.
- (S)-2-Methylbutanoyl-CoA <=> 2-Methylbut-2-enoyl-CoA. (S)-2-Methylbutanoyl-CoA + Acceptor <=> 2-Methylbut-2-enoyl-CoA + Reduced acceptor (R03172, EC 1.3.8.1, 1.3.8.7). Catalysed by butyryl-CoA dehydrogenase: FE840_020310; acyl-CoA dehydrogenase: FE840_000785.
- Links (S)-2-Methylbutanoyl-CoA and CoA. (S)-2-Methylbutanoyl-CoA + Enzyme N6-(dihydrolipoyl)lysine <=> CoA + [Dihydrolipoyllysine-residue (2-methylpropanoyl)transferase] S-(2-methylbutanoyl)dihydrolipoyllysine (R03174, EC 2.3.1.168). Catalysed by 2-oxoisovalerate dehydrogenase E2 component (dihydrolipoyl transacylase): FE840_020295.
- (S,S)-Butane-2,3-diol <=> (S)-Acetoin. (S,S)-Butane-2,3-diol + NAD+ <=> (S)-Acetoin + NADH + H+ (R03707, EC 1.1.1.76). Catalysed by meso-butanediol dehydrogenase / (S,S)-butanediol dehydrogenase / diacetyl reductase: FE840_007785.
- 5-Phosphoribosylamine <=> 5'-Phosphoribosylglycinamide. ATP + 5-Phosphoribosylamine + Glycine <=> ADP + Orthophosphate + 5'-Phosphoribosylglycinamide (R04144, EC 6.3.4.13). Catalysed by phosphoribosylamine---glycine ligase: purD (FE840_008445).
- 5'-Phosphoribosylglycinamide <=> 5'-Phosphoribosyl-N-formylglycinamide. 10-Formyltetrahydrofolate + 5'-Phosphoribosylglycinamide <=> Tetrahydrofolate + 5'-Phosphoribosyl-N-formylglycinamide (R04325, EC 2.1.2.2). Catalysed by phosphoribosylglycinamide formyltransferase 1: FE840_011025.
- 5'-Phosphoribosyl-N-formylglycinamide <=> 2-(Formamido)-N1-(5'-phosphoribosyl)acetamidine. ATP + 5'-Phosphoribosyl-N-formylglycinamide + L-Glutamine + H2O <=> ADP + Orthophosphate + 2-(Formamido)-N1-(5'-phosphoribosyl)acetamidine + L-Glutamate (R04463, EC 6.3.5.3). Catalysed by phosphoribosylformylglycinamidine synthase subunit PurS: purS (FE840_014600); phosphoribosylformylglycinamidine synthase subunit PurQ / glutaminase: purQ; phosphoribosylformylglycinamidine synthase subunit PurL: purL (FE840_014620).
- 2-(Formamido)-N1-(5'-phosphoribosyl)acetamidine <=> Aminoimidazole ribotide. ATP + 2-(Formamido)-N1-(5'-phosphoribosyl)acetamidine <=> ADP + Orthophosphate + Aminoimidazole ribotide (R04208, EC 6.3.3.1). Catalysed by phosphoribosylformylglycinamidine cyclo-ligase: FE840_011030.
- Aminoimidazole ribotide <=> 5-Carboxyamino-1-(5-phospho-D-ribosyl)imidazole. ATP + Aminoimidazole ribotide + HCO3- <=> ADP + Orthophosphate + 5-Carboxyamino-1-(5-phospho-D-ribosyl)imidazole (R07404, EC 6.3.4.18). Catalysed by 5-(carboxyamino)imidazole ribonucleotide synthase: FE840_000105.
- 5-Carboxyamino-1-(5-phospho-D-ribosyl)imidazole <=> 1-(5-Phospho-D-ribosyl)-5-amino-4-imidazolecarboxylate (R07405, EC 5.4.99.18). Catalysed by 5-(carboxyamino)imidazole ribonucleotide mutase: purE (FE840_000100).
- 1-(5-Phospho-D-ribosyl)-5-amino-4-imidazolecarboxylate <=> 1-(5'-Phosphoribosyl)-5-amino-4-(N-succinocarboxamide)-imidazole. ATP + 1-(5-Phospho-D-ribosyl)-5-amino-4-imidazolecarboxylate + L-Aspartate <=> ADP + Orthophosphate + 1-(5'-Phosphoribosyl)-5-amino-4-(N-succinocarboxamide)-imidazole (R04591, EC 6.3.2.6). Catalysed by phosphoribosylaminoimidazole-succinocarboxamide synthase: FE840_000735, FE840_014595.
- 1-(5'-Phosphoribosyl)-5-amino-4-(N-succinocarboxamide)-imidazole <=> 1-(5'-Phosphoribosyl)-5-amino-4-imidazolecarboxamide. 1-(5'-Phosphoribosyl)-5-amino-4-(N-succinocarboxamide)-imidazole <=> Fumarate + 1-(5'-Phosphoribosyl)-5-amino-4-imidazolecarboxamide (R04559, EC 4.3.2.2). Catalysed by adenylosuccinate lyase: FE840_014570.
- 1-(5'-Phosphoribosyl)-5-amino-4-imidazolecarboxamide <=> 1-(5'-Phosphoribosyl)-5-formamido-4-imidazolecarboxamide. 10-Formyltetrahydrofolate + 1-(5'-Phosphoribosyl)-5-amino-4-imidazolecarboxamide <=> Tetrahydrofolate + 1-(5'-Phosphoribosyl)-5-formamido-4-imidazolecarboxamide (R04560, EC 2.1.2.3). Catalysed by phosphoribosylaminoimidazolecarboxamide formyltransferase / IMP cyclohydrolase: purH.
- (2S,3S)-3-Hydroxy-2-methylbutanoyl-CoA <=> 2-Methylacetoacetyl-CoA. (2S,3S)-3-Hydroxy-2-methylbutanoyl-CoA + NAD+ <=> 2-Methylacetoacetyl-CoA + NADH + H+ (R04203, EC 1.1.1.35). Catalysed by 3-hydroxyacyl-CoA dehydrogenase / enoyl-CoA hydratase / 3-hydroxybutyryl-CoA epimerase: FE840_006985.
- (2S,3S)-3-Hydroxy-2-methylbutanoyl-CoA <=> 2-Methylbut-2-enoyl-CoA. (2S,3S)-3-Hydroxy-2-methylbutanoyl-CoA <=> 2-Methylbut-2-enoyl-CoA + H2O (R04204, EC 4.2.1.17). Catalysed by enoyl-CoA hydratase: FE840_006275; 3-hydroxyacyl-CoA dehydrogenase / enoyl-CoA hydratase / 3-hydroxybutyryl-CoA epimerase: FE840_006985.
- 2-Octaprenyl-6-methoxy-1,4-benzoquinone <=> 2-Octaprenyl-3-methyl-6-methoxy-1,4-benzoquinone. 2-Octaprenyl-6-methoxy-1,4-benzoquinone + S-Adenosyl-L-methionine <=> 2-Octaprenyl-3-methyl-6-methoxy-1,4-benzoquinone + S-Adenosyl-L-homocysteine (R04990). Catalysed by demethylmenaquinone methyltransferase / 2-methoxy-6-polyprenyl-1,4-benzoquinol methylase: ubiE.
- 2-Octaprenyl-3-methyl-5-hydroxy-6-methoxy-1,4-benzoquinone <=> Ubiquinone-8. 2-Octaprenyl-3-methyl-5-hydroxy-6-methoxy-1,4-benzoquinone + S-Adenosyl-L-methionine <=> Ubiquinone-8 + S-Adenosyl-L-homocysteine (R05614, EC 2.1.1.64). Catalysed by 2-polyprenyl-6-hydroxyphenyl methylase / 3-demethylubiquinone-9 3-methyltransferase: ubiG.
- Divinyl chlorophyllide a <=> Chlorophyllide. Divinyl chlorophyllide a + NADPH + H+ <=> Chlorophyllide + NADP+ (R06272, EC 1.3.1.75). Catalysed by divinyl chlorophyllide a 8-vinyl-reductase: FE840_006765.
- Protochlorophyllide <=> Divinylprotochlorophyllide. Divinylprotochlorophyllide + 2 H+ <=> Protochlorophyllide (R06271). Catalysed by divinyl protochlorophyllide a 8-vinyl-reductase: bchJ (FE840_013210).
- Protochlorophyllide <=> Divinylprotochlorophyllide. Divinylprotochlorophyllide + NADPH + H+ <=> Protochlorophyllide + NADP+ (R06896, EC 1.3.1.75). Catalysed by divinyl chlorophyllide a 8-vinyl-reductase: FE840_006765.
- Chlorophyllide <=> Protochlorophyllide. Chlorophyllide + Oxidized ferredoxin + 2 ADP + 2 Orthophosphate <=> Protochlorophyllide + Reduced ferredoxin + 2 ATP + 2 H2O (R06282, EC 1.3.7.7). Catalysed by light-independent protochlorophyllide reductase subunit L: FE840_002420; light-independent protochlorophyllide reductase subunit N: FE840_002435; light-independent protochlorophyllide reductase subunit B: FE840_002430.
- Chlorophyllide <=> Chlorophyll a. Chlorophyllide + Phytyl diphosphate <=> Chlorophyll a + Diphosphate (R06284, EC 2.5.1.62). Catalysed by chlorophyll/bacteriochlorophyll a synthase: chlG (FE840_002455).
- Chlorophyllide b <=> Chlorophyll b. Chlorophyllide b + Phytyl diphosphate <=> Chlorophyll b + Diphosphate (R09067, EC 2.5.1.62). Catalysed by chlorophyll/bacteriochlorophyll a synthase: chlG.
- Chlorophyllide <=> 3-Vinylbacteriochlorophyllide a. Chlorophyllide + 2 Reduced ferredoxin + ATP + H2O + 2 H+ <=> 3-Vinylbacteriochlorophyllide a + 2 Oxidized ferredoxin + ADP + Orthophosphate (R09053, EC 1.3.7.15). Catalysed by 3,8-divinyl chlorophyllide a/chlorophyllide a reductase subunit X: FE840_002325; 3,8-divinyl chlorophyllide a/chlorophyllide a reductase subunit Y: bchY (FE840_002330); 3,8-divinyl chlorophyllide a/chlorophyllide a reductase subunit Z: bchZ (FE840_002335).
- 3-Vinylbacteriochlorophyllide a <=> 3-Hydroxyethylbacteriochlorophyllide a. 3-Vinylbacteriochlorophyllide a + H2O <=> 3-Hydroxyethylbacteriochlorophyllide a (R09054, EC 4.2.1.165). Catalysed by 3-vinyl bacteriochlorophyllide hydratase: bchF (FE840_002440).
- 3-Hydroxyethylbacteriochlorophyllide a <=> Bacteriochlorophyllide a. 3-Hydroxyethylbacteriochlorophyllide a + NAD+ <=> Bacteriochlorophyllide a + NADH + H+ (R09055, EC 1.1.1.396). Catalysed by bacteriochlorophyllide a dehydrogenase: bchC (FE840_002320).
- Bacteriochlorophyllide a <=> Geranylgeranyl bacteriochlorophyllide a. Geranylgeranyl diphosphate + Bacteriochlorophyllide a <=> Geranylgeranyl bacteriochlorophyllide a + Diphosphate (R11514, EC 2.5.1.133). Catalysed by chlorophyll/bacteriochlorophyll a synthase: chlG.
- Chlorophyllide <=> 3-Hydroxyethylchlorophyllide a. Chlorophyllide + H2O <=> 3-Hydroxyethylchlorophyllide a (R09059, EC 4.2.1.165). Catalysed by 3-vinyl bacteriochlorophyllide hydratase: bchF.
- 3-Hydroxyethylchlorophyllide a <=> 3-Hydroxyethylbacteriochlorophyllide a. 3-Hydroxyethylchlorophyllide a + 2 Reduced ferredoxin + ATP + H2O + 2 H+ <=> 3-Hydroxyethylbacteriochlorophyllide a + 2 Oxidized ferredoxin + ADP + Orthophosphate (R09060, EC 1.3.7.15). Catalysed by 3,8-divinyl chlorophyllide a/chlorophyllide a reductase subunit X: FE840_002325; 3,8-divinyl chlorophyllide a/chlorophyllide a reductase subunit Y: bchY; 3,8-divinyl chlorophyllide a/chlorophyllide a reductase subunit Z: bchZ.
- dTDP-6-deoxy-beta-L-talose <=> dTDP-L-rhamnose (R10279, EC 5.1.3.25). Catalysed by dTDP-L-rhamnose 4-epimerase: FE840_004975.
- meso-2,3-Butanediol <=> (R)-Acetoin. meso-2,3-Butanediol + NAD+ <=> (R)-Acetoin + NADH + H+ (R10505, EC 1.1.1.-). Catalysed by meso-butanediol dehydrogenase / (S,S)-butanediol dehydrogenase / diacetyl reductase: FE840_007785.
- Very-long-chain acyl-CoA <=> Very-long-chain alpha-carboxyacyl-CoA. ATP + Very-long-chain acyl-CoA + HCO3- <=> ADP + Orthophosphate + Very-long-chain alpha-carboxyacyl-CoA (R13256, EC 6.4.1.-). Catalysed by acetyl-CoA/propionyl-CoA/long-chain acyl-CoA carboxylase, biotin carboxylase, biotin carboxyl carrier protein: FE840_001090.
- Bacteriochlorophyll a <=> Geranylgeranyl bacteriochlorophyllide a. Bacteriochlorophyll a + 3 NADP+ <=> Geranylgeranyl bacteriochlorophyllide a + 3 NADPH + 3 H+ (R11226, EC 1.3.1.111). Catalysed by geranylgeranyl diphosphate/geranylgeranyl-bacteriochlorophyllide a reductase: FE840_002465.
- UDP-glucose <=> D-Glucose 1-phosphate. UTP + D-Glucose 1-phosphate <=> Diphosphate + UDP-glucose (R00289, EC 2.7.7.9). Catalysed by UTP--glucose-1-phosphate uridylyltransferase: galU (FE840_000255).
- D-Fructose <=> D-Fructose 6-phosphate. ATP + D-Fructose <=> ADP + D-Fructose 6-phosphate (R00760, EC 2.7.1.4). Catalysed by fructokinase: FE840_006730.
- Sucrose <=> D-Fructose. Sucrose + H2O <=> D-Fructose + D-Glucose (R00801, EC 3.2.1.20, 3.2.1.26). Catalysed by alpha-glucosidase: FE840_001130, FE840_007485; beta-fructofuranosidase: FE840_006995.
- (S)-3-Methyl-2-oxopentanoic acid + Enzyme N6-(lipoyl)lysine <=> [Dihydrolipoyllysine-residue (2-methylpropanoyl)transferase] S-(2-methylbutanoyl)dihydrolipoyllysine + CO2 (R04225, EC 1.2.4.4). Catalysed by 2-oxoisovalerate dehydrogenase E1 component subunit alpha: FE840_020305; 2-oxoisovalerate dehydrogenase E1 component subunit beta: FE840_020300.
- Prephytoene diphosphate <=> all-trans-Phytoene + Diphosphate (R07270, EC 2.5.1.32). Catalysed by 15-cis-phytoene synthase: FE840_002290, FE840_012565.
- Enzyme N6-(dihydrolipoyl)lysine + NAD+ <=> Enzyme N6-(lipoyl)lysine + NADH + H+ (R07618, EC 1.8.1.4). Catalysed by dihydrolipoyl dehydrogenase: FE840_003300, lpdA.

## Other genes on the map
- FE840_000200: homospermidine synthase [K00808; EC 2.5.1.44]
- FE840_009210: pyruvate, phosphate dikinase [K01006; EC 2.7.9.1]
- plsX (FE840_011210): phosphate acyltransferase PlsX [K03621; EC 2.3.1.274]

## Modules complete in this genome
- Valine/isoleucine biosynthesis, pyruvate => valine / 2-oxobutanoate => isoleucine (M00019)
- Cysteine biosynthesis, serine => cysteine (M00021)
- Shikimate pathway, phosphoenolpyruvate + erythrose-4P => chorismate (M00022)
- Tryptophan biosynthesis, chorismate => tryptophan (M00023)
- Phenylalanine biosynthesis, chorismate => phenylpyruvate => phenylalanine (M00024)
- C10-C20 isoprenoid biosynthesis, bacteria (M00364)
- Histidine biosynthesis, PRPP => histidine (M00026)
- Tyrosine biosynthesis, chorismate => arogenate => tyrosine (M00040)
- Glyoxylate cycle (M00012)
- Threonine biosynthesis, aspartate => homoserine => threonine (M00018)
- C5 isoprenoid biosynthesis, non-mevalonate pathway (M00096)
- Lycopene biosynthesis, geranylgeranyl-PP => lycopene (M00097)
- Leucine biosynthesis, 2-oxoisovalerate => 2-oxoisocaproate (M00432)
- Spirilloxanthin biosynthesis, bacteria, lycopene => spirilloxanthin (M01039)

## Related pathways
- Glycolysis / Gluconeogenesis; Citrate cycle (TCA cycle); Pentose phosphate pathway; Ascorbate and aldarate metabolism; Mycolic acid biosynthesis; Ubiquinone and other terpenoid-quinone biosynthesis; Arginine biosynthesis; Purine metabolism; Alanine, aspartate and glutamate metabolism; Glycine, serine and threonine metabolism; Monobactam biosynthesis; Cysteine and methionine metabolism; Valine, leucine and isoleucine degradation; Valine, leucine and isoleucine biosynthesis; Lysine biosynthesis; Histidine metabolism; Tryptophan metabolism; Phenylalanine, tyrosine and tryptophan biosynthesis; Novobiocin biosynthesis; Phenazine biosynthesis; Phosphonate and phosphinate metabolism; Cyanoamino acid metabolism; Starch and sucrose metabolism; Streptomycin biosynthesis; Polyketide sugar unit biosynthesis; Acarbose and validamycin biosynthesis; Glycerophospholipid metabolism; Glyoxylate and dicarboxylate metabolism; Butanoate metabolism; Riboflavin metabolism; Pantothenate and CoA biosynthesis; Porphyrin metabolism; Terpenoid backbone biosynthesis; Carotenoid biosynthesis; Biosynthesis of various plant secondary metabolites
